A KEGG organism pathway
Organism: Pseudomonas protegens Pf-5 (Prokaryotes > Bacteria > other Gammaproteobacteria > Pseudomonas) (part 1 of 11)
Projected from a reference pathway through KEGG orthologs, so not all of it need apply to this organism.

Reaction sequence 1:
1. Acetyl-[acyl-carrier protein] + Malonyl-[acyl-carrier protein] <=> Acetoacetyl-[acp]. Acetyl-[acyl-carrier protein] + Malonyl-[acyl-carrier protein] <=> Acetoacetyl-[acp] + CO2 + Acyl-carrier protein (R04355, EC 2.3.1.179, 2.3.1.41). Catalysed by 3-oxoacyl-[acyl-carrier-protein] synthase I: PFL_0464, fabB (PFL_1736), PFL_3001; 3-oxoacyl-[acyl-carrier-protein] synthase II: PFL_0461, fabF_1 (PFL_1798), fabF_2 (PFL_3434).
2. Acetoacetyl-[acp] <=> (3R)-3-Hydroxybutanoyl-[acyl-carrier protein]. (3R)-3-Hydroxybutanoyl-[acyl-carrier protein] + NADP+ <=> Acetoacetyl-[acp] + NADPH + H+ (R04533, EC 1.1.1.100). Catalysed by 3-oxoacyl-[acyl-carrier protein] reductase: PFL_0252, PFL_0462, PFL_0705, PFL_1364, PFL_1365, fabG (PFL_1796), PFL_1850, PFL_2940, PFL_3223, PFL_3647, PFL_4842.
3. (3R)-3-Hydroxybutanoyl-[acyl-carrier protein] <=> But-2-enoyl-[acyl-carrier protein]. (3R)-3-Hydroxybutanoyl-[acyl-carrier protein] <=> But-2-enoyl-[acyl-carrier protein] + H2O (R04428, EC 4.2.1.59). Catalysed by 3-hydroxyacyl-[acyl-carrier protein] dehydratase / trans-2-decenoyl-[acyl-carrier protein] isomerase: fabA (PFL_1737); 3-hydroxyacyl-[acyl-carrier-protein] dehydratase: fabZ (PFL_1187).
4. But-2-enoyl-[acyl-carrier protein] <=> Butyryl-[acp]. Butyryl-[acp] + NAD+ <=> But-2-enoyl-[acyl-carrier protein] + NADH + H+ (R04429, EC 1.3.1.9). Catalysed by enoyl-[acyl-carrier protein] reductase I: fabI (PFL_3306); enoyl-[acyl-carrier protein] reductase / trans-2-enoyl-CoA reductase (NAD+): PFL_3335. Alternatively: Butyryl-[acp] + NADP+ <=> But-2-enoyl-[acyl-carrier protein] + NADPH + H+ (R04430, EC 1.3.1.10). Catalysed by enoyl-[acyl-carrier protein] reductase I: fabI.
5. Butyryl-[acp] + Malonyl-[acyl-carrier protein] <=> 3-Oxohexanoyl-[acp]. Butyryl-[acp] + Malonyl-[acyl-carrier protein] <=> 3-Oxohexanoyl-[acp] + CO2 + Acyl-carrier protein (R04952, EC 2.3.1.179, 2.3.1.41). Catalysed by 3-oxoacyl-[acyl-carrier-protein] synthase I: PFL_0464, fabB, PFL_3001; 3-oxoacyl-[acyl-carrier-protein] synthase II: PFL_0461, fabF_1, fabF_2.
6. 3-Oxohexanoyl-[acp] <=> (3R)-3-Hydroxyhexanoyl-[acyl-carrier protein]. (3R)-3-Hydroxyhexanoyl-[acyl-carrier protein] + NADP+ <=> 3-Oxohexanoyl-[acp] + NADPH + H+ (R04953, EC 1.1.1.100). Catalysed by 3-oxoacyl-[acyl-carrier protein] reductase: PFL_0252, PFL_0462, PFL_0705, PFL_1364, PFL_1365, fabG, PFL_1850, PFL_2940, PFL_3223, PFL_3647, PFL_4842.
7. (3R)-3-Hydroxyhexanoyl-[acyl-carrier protein] <=> trans-Hex-2-enoyl-[acp]. (3R)-3-Hydroxyhexanoyl-[acyl-carrier protein] <=> trans-Hex-2-enoyl-[acp] + H2O (R04954, EC 4.2.1.59). Catalysed by 3-hydroxyacyl-[acyl-carrier protein] dehydratase / trans-2-decenoyl-[acyl-carrier protein] isomerase: fabA; 3-hydroxyacyl-[acyl-carrier-protein] dehydratase: fabZ.
8. trans-Hex-2-enoyl-[acp] <=> Hexanoyl-[acp]. Hexanoyl-[acp] + NAD+ <=> trans-Hex-2-enoyl-[acp] + NADH + H+ (R04955, EC 1.3.1.9). Catalysed by enoyl-[acyl-carrier protein] reductase I: fabI; enoyl-[acyl-carrier protein] reductase / trans-2-enoyl-CoA reductase (NAD+): PFL_3335. Alternatively: Hexanoyl-[acp] + NADP+ <=> trans-Hex-2-enoyl-[acp] + NADPH + H+ (R04956, EC 1.3.1.10). Catalysed by enoyl-[acyl-carrier protein] reductase I: fabI.
9. Hexanoyl-[acp] + Malonyl-[acyl-carrier protein] <=> 3-Oxooctanoyl-[acp]. Hexanoyl-[acp] + Malonyl-[acyl-carrier protein] <=> 3-Oxooctanoyl-[acp] + CO2 + Acyl-carrier protein (R04957, EC 2.3.1.179, 2.3.1.41). Catalysed by 3-oxoacyl-[acyl-carrier-protein] synthase I: PFL_0464, fabB, PFL_3001; 3-oxoacyl-[acyl-carrier-protein] synthase II: PFL_0461, fabF_1, fabF_2.
10. 3-Oxooctanoyl-[acp] <=> (3R)-3-Hydroxyoctanoyl-[acyl-carrier protein]. (3R)-3-Hydroxyoctanoyl-[acyl-carrier protein] + NADP+ <=> 3-Oxooctanoyl-[acp] + NADPH + H+ (R04536, EC 1.1.1.100). Catalysed by 3-oxoacyl-[acyl-carrier protein] reductase: PFL_0252, PFL_0462, PFL_0705, PFL_1364, PFL_1365, fabG, PFL_1850, PFL_2940, PFL_3223, PFL_3647, PFL_4842.
11. (3R)-3-Hydroxyoctanoyl-[acyl-carrier protein] <=> trans-Oct-2-enoyl-[acp]. (3R)-3-Hydroxyoctanoyl-[acyl-carrier protein] <=> trans-Oct-2-enoyl-[acp] + H2O (R04537, EC 4.2.1.59). Catalysed by 3-hydroxyacyl-[acyl-carrier protein] dehydratase / trans-2-decenoyl-[acyl-carrier protein] isomerase: fabA; 3-hydroxyacyl-[acyl-carrier-protein] dehydratase: fabZ.
12. trans-Oct-2-enoyl-[acp] <=> Octanoyl-[acp]. Octanoyl-[acp] + NAD+ <=> trans-Oct-2-enoyl-[acp] + NADH + H+ (R04958, EC 1.3.1.9). Catalysed by enoyl-[acyl-carrier protein] reductase I: fabI; enoyl-[acyl-carrier protein] reductase / trans-2-enoyl-CoA reductase (NAD+): PFL_3335. Alternatively: Octanoyl-[acp] + NADP+ <=> trans-Oct-2-enoyl-[acp] + NADPH + H+ (R04959, EC 1.3.1.10). Catalysed by enoyl-[acyl-carrier protein] reductase I: fabI.
13. Octanoyl-[acp] + Malonyl-[acyl-carrier protein] <=> 3-Oxodecanoyl-[acp]. Octanoyl-[acp] + Malonyl-[acyl-carrier protein] <=> 3-Oxodecanoyl-[acp] + CO2 + Acyl-carrier protein (R04960, EC 2.3.1.179, 2.3.1.41). Catalysed by 3-oxoacyl-[acyl-carrier-protein] synthase I: PFL_0464, fabB, PFL_3001; 3-oxoacyl-[acyl-carrier-protein] synthase II: PFL_0461, fabF_1, fabF_2.
14. 3-Oxodecanoyl-[acp] <=> (3R)-3-Hydroxydecanoyl-[acyl-carrier protein]. (3R)-3-Hydroxydecanoyl-[acyl-carrier protein] + NADP+ <=> 3-Oxodecanoyl-[acp] + NADPH (R04534, EC 1.1.1.100). Catalysed by 3-oxoacyl-[acyl-carrier protein] reductase: PFL_0252, PFL_0462, PFL_0705, PFL_1364, PFL_1365, fabG, PFL_1850, PFL_2940, PFL_3223, PFL_3647, PFL_4842.
15. (3R)-3-Hydroxydecanoyl-[acyl-carrier protein] <=> trans-Dec-2-enoyl-[acp]. (3R)-3-Hydroxydecanoyl-[acyl-carrier protein] <=> trans-Dec-2-enoyl-[acp] + H2O (R04535, EC 4.2.1.59). Catalysed by 3-hydroxyacyl-[acyl-carrier protein] dehydratase / trans-2-decenoyl-[acyl-carrier protein] isomerase: fabA; 3-hydroxyacyl-[acyl-carrier-protein] dehydratase: fabZ.
16. trans-Dec-2-enoyl-[acp] <=> Decanoyl-[acp]. Decanoyl-[acp] + NAD+ <=> trans-Dec-2-enoyl-[acp] + NADH + H+ (R04961, EC 1.3.1.9). Catalysed by enoyl-[acyl-carrier protein] reductase I: fabI; enoyl-[acyl-carrier protein] reductase / trans-2-enoyl-CoA reductase (NAD+): PFL_3335. Alternatively: Decanoyl-[acp] + NADP+ <=> trans-Dec-2-enoyl-[acp] + NADPH + H+ (R04962, EC 1.3.1.10). Catalysed by enoyl-[acyl-carrier protein] reductase I: fabI.
17. Decanoyl-[acp] + Malonyl-[acyl-carrier protein] <=> 3-Oxododecanoyl-[acp]. Decanoyl-[acp] + Malonyl-[acyl-carrier protein] <=> 3-Oxododecanoyl-[acp] + CO2 + Acyl-carrier protein (R04963, EC 2.3.1.179, 2.3.1.41). Catalysed by 3-oxoacyl-[acyl-carrier-protein] synthase I: PFL_0464, fabB, PFL_3001; 3-oxoacyl-[acyl-carrier-protein] synthase II: PFL_0461, fabF_1, fabF_2.
18. 3-Oxododecanoyl-[acp] <=> (3R)-3-Hydroxydodecanoyl-[acyl-carrier protein]. (3R)-3-Hydroxydodecanoyl-[acyl-carrier protein] + NADP+ <=> 3-Oxododecanoyl-[acp] + NADPH + H+ (R04964, EC 1.1.1.100). Catalysed by 3-oxoacyl-[acyl-carrier protein] reductase: PFL_0252, PFL_0462, PFL_0705, PFL_1364, PFL_1365, fabG, PFL_1850, PFL_2940, PFL_3223, PFL_3647, PFL_4842.
19. (3R)-3-Hydroxydodecanoyl-[acyl-carrier protein] <=> trans-Dodec-2-enoyl-[acp]. (3R)-3-Hydroxydodecanoyl-[acyl-carrier protein] <=> trans-Dodec-2-enoyl-[acp] + H2O (R04965, EC 4.2.1.59). Catalysed by 3-hydroxyacyl-[acyl-carrier protein] dehydratase / trans-2-decenoyl-[acyl-carrier protein] isomerase: fabA; 3-hydroxyacyl-[acyl-carrier-protein] dehydratase: fabZ.
20. trans-Dodec-2-enoyl-[acp] <=> Dodecanoyl-[acyl-carrier protein]. Dodecanoyl-[acyl-carrier protein] + NAD+ <=> trans-Dodec-2-enoyl-[acp] + NADH + H+ (R04724, EC 1.3.1.9). Catalysed by enoyl-[acyl-carrier protein] reductase I: fabI; enoyl-[acyl-carrier protein] reductase / trans-2-enoyl-CoA reductase (NAD+): PFL_3335. Alternatively: Dodecanoyl-[acyl-carrier protein] + NADP+ <=> trans-Dodec-2-enoyl-[acp] + NADPH + H+ (R04725, EC 1.3.1.10). Catalysed by enoyl-[acyl-carrier protein] reductase I: fabI.
21. Dodecanoyl-[acyl-carrier protein] + Malonyl-[acyl-carrier protein] <=> 3-Oxotetradecanoyl-[acp]. Dodecanoyl-[acyl-carrier protein] + Malonyl-[acyl-carrier protein] <=> 3-Oxotetradecanoyl-[acp] + CO2 + Acyl-carrier protein (R04726, EC 2.3.1.179, 2.3.1.41). Catalysed by 3-oxoacyl-[acyl-carrier-protein] synthase I: PFL_0464, fabB, PFL_3001; 3-oxoacyl-[acyl-carrier-protein] synthase II: PFL_0461, fabF_1, fabF_2.
22. 3-Oxotetradecanoyl-[acp] <=> (3R)-3-Hydroxytetradecanoyl-[acyl-carrier protein]. (3R)-3-Hydroxytetradecanoyl-[acyl-carrier protein] + NADP+ <=> 3-Oxotetradecanoyl-[acp] + NADPH + H+ (R04566, EC 1.1.1.100). Catalysed by 3-oxoacyl-[acyl-carrier protein] reductase: PFL_0252, PFL_0462, PFL_0705, PFL_1364, PFL_1365, fabG, PFL_1850, PFL_2940, PFL_3223, PFL_3647, PFL_4842.
23. (3R)-3-Hydroxytetradecanoyl-[acyl-carrier protein] <=> trans-Tetradec-2-enoyl-[acp]. (3R)-3-Hydroxytetradecanoyl-[acyl-carrier protein] <=> trans-Tetradec-2-enoyl-[acp] + H2O (R04568, EC 4.2.1.59). Catalysed by 3-hydroxyacyl-[acyl-carrier protein] dehydratase / trans-2-decenoyl-[acyl-carrier protein] isomerase: fabA; 3-hydroxyacyl-[acyl-carrier-protein] dehydratase: fabZ.
24. trans-Tetradec-2-enoyl-[acp] <=> Tetradecanoyl-[acp]. Tetradecanoyl-[acp] + NAD+ <=> trans-Tetradec-2-enoyl-[acp] + NADH + H+ (R04966, EC 1.3.1.9). Catalysed by enoyl-[acyl-carrier protein] reductase I: fabI; enoyl-[acyl-carrier protein] reductase / trans-2-enoyl-CoA reductase (NAD+): PFL_3335. Alternatively: Tetradecanoyl-[acp] + NADP+ <=> trans-Tetradec-2-enoyl-[acp] + NADPH + H+ (R04967, EC 1.3.1.10). Catalysed by enoyl-[acyl-carrier protein] reductase I: fabI.
25. Tetradecanoyl-[acp] + Malonyl-[acyl-carrier protein] <=> 3-Oxohexadecanoyl-[acp]. Tetradecanoyl-[acp] + Malonyl-[acyl-carrier protein] <=> 3-Oxohexadecanoyl-[acp] + CO2 + Acyl-carrier protein (R04968, EC 2.3.1.179, 2.3.1.41). Catalysed by 3-oxoacyl-[acyl-carrier-protein] synthase I: PFL_0464, fabB, PFL_3001; 3-oxoacyl-[acyl-carrier-protein] synthase II: PFL_0461, fabF_1, fabF_2.
26. 3-Oxohexadecanoyl-[acp] <=> (3R)-3-Hydroxypalmitoyl-[acyl-carrier protein]. (3R)-3-Hydroxypalmitoyl-[acyl-carrier protein] + NADP+ <=> 3-Oxohexadecanoyl-[acp] + NADPH + H+ (R04543, EC 1.1.1.100). Catalysed by 3-oxoacyl-[acyl-carrier protein] reductase: PFL_0252, PFL_0462, PFL_0705, PFL_1364, PFL_1365, fabG, PFL_1850, PFL_2940, PFL_3223, PFL_3647, PFL_4842.
27. (3R)-3-Hydroxypalmitoyl-[acyl-carrier protein] <=> trans-Hexadec-2-enoyl-[acp]. (3R)-3-Hydroxypalmitoyl-[acyl-carrier protein] <=> trans-Hexadec-2-enoyl-[acp] + H2O (R04544, EC 4.2.1.59). Catalysed by 3-hydroxyacyl-[acyl-carrier protein] dehydratase / trans-2-decenoyl-[acyl-carrier protein] isomerase: fabA; 3-hydroxyacyl-[acyl-carrier-protein] dehydratase: fabZ.
28. trans-Hexadec-2-enoyl-[acp] <=> Hexadecanoyl-[acp]. Hexadecanoyl-[acp] + NAD+ <=> trans-Hexadec-2-enoyl-[acp] + NADH + H+ (R04969, EC 1.3.1.9). Catalysed by enoyl-[acyl-carrier protein] reductase I: fabI; enoyl-[acyl-carrier protein] reductase / trans-2-enoyl-CoA reductase (NAD+): PFL_3335. Alternatively: Hexadecanoyl-[acp] + NADP+ <=> trans-Hexadec-2-enoyl-[acp] + NADPH + H+ (R04970, EC 1.3.1.10). Catalysed by enoyl-[acyl-carrier protein] reductase I: fabI.

Reaction sequence 2:
1. Palmitoyl-CoA <=> trans-Hexadec-2-enoyl-CoA. Palmitoyl-CoA + FAD <=> trans-Hexadec-2-enoyl-CoA + FADH2 (R01279, EC 1.3.8.7, 1.3.8.8, 1.3.99.-). Catalysed by acyl-CoA dehydrogenase: PFL_1908, PFL_2648, acdA_1 (PFL_2712), PFL_3931; long-chain-acyl-CoA dehydrogenase: PFL_5084; acyl-CoA dehydrogenase: fadE (PFL_1769), fadE (PFL_2939).
2. trans-Hexadec-2-enoyl-CoA <=> (S)-3-Hydroxyhexadecanoyl-CoA. (S)-3-Hydroxyhexadecanoyl-CoA <=> trans-Hexadec-2-enoyl-CoA + H2O (R04738, EC 4.2.1.17). Catalysed by enoyl-CoA hydratase: fadB1x (PFL_3064); 3-hydroxyacyl-CoA dehydrogenase / enoyl-CoA hydratase / 3-hydroxybutyryl-CoA epimerase: PFL_1836; 3-hydroxyacyl-CoA dehydrogenase / enoyl-CoA hydratase / 3-hydroxybutyryl-CoA epimerase / enoyl-CoA isomerase: fadB (PFL_1940).
3. (S)-3-Hydroxyhexadecanoyl-CoA <=> 3-Oxopalmitoyl-CoA. (S)-3-Hydroxyhexadecanoyl-CoA + NAD+ <=> 3-Oxopalmitoyl-CoA + NADH + H+ (R04737, EC 1.1.1.35). Catalysed by 3-hydroxyacyl-CoA dehydrogenase / enoyl-CoA hydratase / 3-hydroxybutyryl-CoA epimerase: PFL_1836; 3-hydroxyacyl-CoA dehydrogenase / enoyl-CoA hydratase / 3-hydroxybutyryl-CoA epimerase / enoyl-CoA isomerase: fadB; 3-hydroxyacyl-CoA dehydrogenase: PFL_1479.
4. 3-Oxopalmitoyl-CoA <=> Tetradecanoyl-CoA + Acetyl-CoA. Tetradecanoyl-CoA + Acetyl-CoA <=> CoA + 3-Oxopalmitoyl-CoA (R03991, EC 2.3.1.16). Catalysed by acetyl-CoA acyltransferase: PFL_1478, fadA (PFL_1941), PFL_4330.
5. Tetradecanoyl-CoA <=> trans-Tetradec-2-enoyl-CoA. Tetradecanoyl-CoA + FAD <=> trans-Tetradec-2-enoyl-CoA + FADH2 (R03990, EC 1.3.8.7, 1.3.8.8, 1.3.99.-). Catalysed by acyl-CoA dehydrogenase: PFL_1908, PFL_2648, acdA_1, PFL_3931; long-chain-acyl-CoA dehydrogenase: PFL_5084; acyl-CoA dehydrogenase: fadE.
6. trans-Tetradec-2-enoyl-CoA <=> (S)-3-Hydroxytetradecanoyl-CoA. (S)-3-Hydroxytetradecanoyl-CoA <=> trans-Tetradec-2-enoyl-CoA + H2O (R04740, EC 4.2.1.17). Catalysed by enoyl-CoA hydratase: fadB1x; 3-hydroxyacyl-CoA dehydrogenase / enoyl-CoA hydratase / 3-hydroxybutyryl-CoA epimerase: PFL_1836; 3-hydroxyacyl-CoA dehydrogenase / enoyl-CoA hydratase / 3-hydroxybutyryl-CoA epimerase / enoyl-CoA isomerase: fadB.
7. (S)-3-Hydroxytetradecanoyl-CoA <=> 3-Oxotetradecanoyl-CoA. (S)-3-Hydroxytetradecanoyl-CoA + NAD+ <=> 3-Oxotetradecanoyl-CoA + NADH (R04739, EC 1.1.1.35). Catalysed by 3-hydroxyacyl-CoA dehydrogenase / enoyl-CoA hydratase / 3-hydroxybutyryl-CoA epimerase: PFL_1836; 3-hydroxyacyl-CoA dehydrogenase / enoyl-CoA hydratase / 3-hydroxybutyryl-CoA epimerase / enoyl-CoA isomerase: fadB; 3-hydroxyacyl-CoA dehydrogenase: PFL_1479.
8. 3-Oxotetradecanoyl-CoA <=> Lauroyl-CoA + Acetyl-CoA. Lauroyl-CoA + Acetyl-CoA <=> CoA + 3-Oxotetradecanoyl-CoA (R03858, EC 2.3.1.16). Catalysed by acetyl-CoA acyltransferase: PFL_1478, fadA, PFL_4330.
9. Lauroyl-CoA <=> 2-trans-Dodecenoyl-CoA. Lauroyl-CoA + FAD <=> 2-trans-Dodecenoyl-CoA + FADH2 (R03857, EC 1.3.8.7, 1.3.8.8, 1.3.99.-). Catalysed by acyl-CoA dehydrogenase: PFL_1908, PFL_2648, acdA_1, PFL_3931; long-chain-acyl-CoA dehydrogenase: PFL_5084; acyl-CoA dehydrogenase: fadE.
10. 2-trans-Dodecenoyl-CoA <=> (S)-3-Hydroxydodecanoyl-CoA. (S)-3-Hydroxydodecanoyl-CoA <=> 2-trans-Dodecenoyl-CoA + H2O (R04170, EC 4.2.1.17). Catalysed by enoyl-CoA hydratase: fadB1x; 3-hydroxyacyl-CoA dehydrogenase / enoyl-CoA hydratase / 3-hydroxybutyryl-CoA epimerase: PFL_1836; 3-hydroxyacyl-CoA dehydrogenase / enoyl-CoA hydratase / 3-hydroxybutyryl-CoA epimerase / enoyl-CoA isomerase: fadB.
11. (S)-3-Hydroxydodecanoyl-CoA <=> 3-Oxododecanoyl-CoA. (S)-3-Hydroxydodecanoyl-CoA + NAD+ <=> 3-Oxododecanoyl-CoA + NADH + H+ (R04741, EC 1.1.1.35). Catalysed by 3-hydroxyacyl-CoA dehydrogenase / enoyl-CoA hydratase / 3-hydroxybutyryl-CoA epimerase: PFL_1836; 3-hydroxyacyl-CoA dehydrogenase / enoyl-CoA hydratase / 3-hydroxybutyryl-CoA epimerase / enoyl-CoA isomerase: fadB; 3-hydroxyacyl-CoA dehydrogenase: PFL_1479.
12. 3-Oxododecanoyl-CoA <=> Decanoyl-CoA + Acetyl-CoA. Decanoyl-CoA + Acetyl-CoA <=> CoA + 3-Oxododecanoyl-CoA (R04742, EC 2.3.1.16). Catalysed by acetyl-CoA acyltransferase: PFL_1478, fadA, PFL_4330.
13. Decanoyl-CoA <=> trans-Dec-2-enoyl-CoA. Decanoyl-CoA + FAD <=> trans-Dec-2-enoyl-CoA + FADH2 (R04754, EC 1.3.8.7, 1.3.8.8, 1.3.99.-). Catalysed by acyl-CoA dehydrogenase: PFL_1908, PFL_2648, acdA_1, PFL_3931; long-chain-acyl-CoA dehydrogenase: PFL_5084; acyl-CoA dehydrogenase: fadE.
14. trans-Dec-2-enoyl-CoA <=> (S)-Hydroxydecanoyl-CoA. (S)-Hydroxydecanoyl-CoA <=> trans-Dec-2-enoyl-CoA + H2O (R04744, EC 4.2.1.17). Catalysed by enoyl-CoA hydratase: fadB1x; 3-hydroxyacyl-CoA dehydrogenase / enoyl-CoA hydratase / 3-hydroxybutyryl-CoA epimerase: PFL_1836; 3-hydroxyacyl-CoA dehydrogenase / enoyl-CoA hydratase / 3-hydroxybutyryl-CoA epimerase / enoyl-CoA isomerase: fadB.
15. (S)-Hydroxydecanoyl-CoA <=> 3-Oxodecanoyl-CoA. (S)-Hydroxydecanoyl-CoA + NAD+ <=> 3-Oxodecanoyl-CoA + NADH + H+ (R04743, EC 1.1.1.35). Catalysed by 3-hydroxyacyl-CoA dehydrogenase: PFL_1479.
16. 3-Oxodecanoyl-CoA <=> Octanoyl-CoA + Acetyl-CoA. Octanoyl-CoA + Acetyl-CoA <=> CoA + 3-Oxodecanoyl-CoA (R03778, EC 2.3.1.16). Catalysed by acetyl-CoA acyltransferase: PFL_1478, fadA, PFL_4330.
17. Octanoyl-CoA <=> trans-Oct-2-enoyl-CoA. Octanoyl-CoA + FAD <=> trans-Oct-2-enoyl-CoA + FADH2 (R03777, EC 1.3.8.7, 1.3.8.8, 1.3.99.-). Catalysed by acyl-CoA dehydrogenase: PFL_1908, PFL_2648, acdA_1, PFL_3931; long-chain-acyl-CoA dehydrogenase: PFL_5084; acyl-CoA dehydrogenase: fadE.
18. trans-Oct-2-enoyl-CoA <=> (S)-3-Hydroxyoctanoyl-CoA. (S)-3-Hydroxyoctanoyl-CoA <=> trans-Oct-2-enoyl-CoA + H2O (R04746, EC 4.2.1.17). Catalysed by enoyl-CoA hydratase: fadB1x; 3-hydroxyacyl-CoA dehydrogenase / enoyl-CoA hydratase / 3-hydroxybutyryl-CoA epimerase: PFL_1836; 3-hydroxyacyl-CoA dehydrogenase / enoyl-CoA hydratase / 3-hydroxybutyryl-CoA epimerase / enoyl-CoA isomerase: fadB.
19. (S)-3-Hydroxyoctanoyl-CoA <=> 3-Oxooctanoyl-CoA. (S)-3-Hydroxyoctanoyl-CoA + NAD+ <=> 3-Oxooctanoyl-CoA + NADH + H+ (R04745, EC 1.1.1.35). Catalysed by 3-hydroxyacyl-CoA dehydrogenase / enoyl-CoA hydratase / 3-hydroxybutyryl-CoA epimerase: PFL_1836; 3-hydroxyacyl-CoA dehydrogenase / enoyl-CoA hydratase / 3-hydroxybutyryl-CoA epimerase / enoyl-CoA isomerase: fadB; 3-hydroxyacyl-CoA dehydrogenase: PFL_1479.
20. 3-Oxooctanoyl-CoA <=> Hexanoyl-CoA + Acetyl-CoA. Hexanoyl-CoA + Acetyl-CoA <=> CoA + 3-Oxooctanoyl-CoA (R04747, EC 2.3.1.16). Catalysed by acetyl-CoA acyltransferase: PFL_1478, fadA, PFL_4330.
21. Hexanoyl-CoA <=> trans-Hex-2-enoyl-CoA. Hexanoyl-CoA + FAD <=> trans-Hex-2-enoyl-CoA + FADH2 (R04751, EC 1.3.8.1, 1.3.8.7, 1.3.8.8, 1.3.99.-). Catalysed by butyryl-CoA dehydrogenase: acdA_2 (PFL_3065); acyl-CoA dehydrogenase: PFL_1908, PFL_2648, acdA_1, PFL_3931; long-chain-acyl-CoA dehydrogenase: PFL_5084; acyl-CoA dehydrogenase: fadE.
22. trans-Hex-2-enoyl-CoA <=> (S)-Hydroxyhexanoyl-CoA. (S)-Hydroxyhexanoyl-CoA <=> trans-Hex-2-enoyl-CoA + H2O (R04749, EC 4.2.1.17). Catalysed by enoyl-CoA hydratase: fadB1x; 3-hydroxyacyl-CoA dehydrogenase / enoyl-CoA hydratase / 3-hydroxybutyryl-CoA epimerase: PFL_1836; 3-hydroxyacyl-CoA dehydrogenase / enoyl-CoA hydratase / 3-hydroxybutyryl-CoA epimerase / enoyl-CoA isomerase: fadB.
23. (S)-Hydroxyhexanoyl-CoA <=> 3-Oxohexanoyl-CoA. (S)-Hydroxyhexanoyl-CoA + NAD+ <=> 3-Oxohexanoyl-CoA + NADH + H+ (R04748, EC 1.1.1.35). Catalysed by 3-hydroxyacyl-CoA dehydrogenase / enoyl-CoA hydratase / 3-hydroxybutyryl-CoA epimerase: PFL_1836; 3-hydroxyacyl-CoA dehydrogenase / enoyl-CoA hydratase / 3-hydroxybutyryl-CoA epimerase / enoyl-CoA isomerase: fadB; 3-hydroxyacyl-CoA dehydrogenase: PFL_1479.
24. 3-Oxohexanoyl-CoA <=> Butanoyl-CoA + Acetyl-CoA. Acetyl-CoA + Butanoyl-CoA <=> CoA + 3-Oxohexanoyl-CoA (R01177, EC 2.3.1.16, 2.3.1.9). Catalysed by acetyl-CoA C-acetyltransferase: PFL_0706, PFL_1478, PFL_1835, PFL_2321, PFL_2942, PFL_3066, PFL_3644, PFL_5283; acetyl-CoA acyltransferase: PFL_1478, fadA, PFL_4330.
25. Butanoyl-CoA <=> Crotonoyl-CoA. Butanoyl-CoA + FAD <=> FADH2 + Crotonoyl-CoA (R01175, EC 1.3.8.1, 1.3.8.7, 1.3.99.-). Catalysed by butyryl-CoA dehydrogenase: acdA_2; acyl-CoA dehydrogenase: PFL_1908, PFL_2648, acdA_1, PFL_3931; acyl-CoA dehydrogenase: fadE.
26. Crotonoyl-CoA <=> (S)-3-Hydroxybutanoyl-CoA. (S)-3-Hydroxybutanoyl-CoA <=> Crotonoyl-CoA + H2O (R03026, EC 4.2.1.17). Catalysed by enoyl-CoA hydratase: fadB1x; 3-hydroxyacyl-CoA dehydrogenase / enoyl-CoA hydratase / 3-hydroxybutyryl-CoA epimerase: PFL_1836; 3-hydroxyacyl-CoA dehydrogenase / enoyl-CoA hydratase / 3-hydroxybutyryl-CoA epimerase / enoyl-CoA isomerase: fadB.
27. (S)-3-Hydroxybutanoyl-CoA <=> Acetoacetyl-CoA. (S)-3-Hydroxybutanoyl-CoA + NAD+ <=> Acetoacetyl-CoA + NADH + H+ (R01975, EC 1.1.1.35). Catalysed by 3-hydroxyacyl-CoA dehydrogenase / enoyl-CoA hydratase / 3-hydroxybutyryl-CoA epimerase: PFL_1836; 3-hydroxyacyl-CoA dehydrogenase / enoyl-CoA hydratase / 3-hydroxybutyryl-CoA epimerase / enoyl-CoA isomerase: fadB; 3-hydroxyacyl-CoA dehydrogenase: PFL_1479.
28. Acetoacetyl-CoA <=> Acetyl-CoA. 2 Acetyl-CoA <=> CoA + Acetoacetyl-CoA (R00238, EC 2.3.1.16, 2.3.1.9). Catalysed by acetyl-CoA C-acetyltransferase: PFL_0706, PFL_1478, PFL_1835, PFL_2321, PFL_2942, PFL_3066, PFL_3644, PFL_5283; acetyl-CoA acyltransferase: PFL_1478, fadA, PFL_4330.

Reaction sequence 3:
1. Acetyl-CoA + Oxaloacetate <=> Citrate. Citrate + CoA <=> Acetyl-CoA + H2O + Oxaloacetate (R00351, EC 2.3.3.1, 2.3.3.5). Catalysed by citrate synthase: gltA (PFL_1713); 2-methylcitrate synthase: prpC (PFL_1862).
2. Citrate <=> Isocitrate. Citrate <=> cis-Aconitate + H2O (R01325, EC 4.2.1.3). Catalysed by aconitate hydratase: acnA (PFL_1929); aconitate hydratase 2 / 2-methylisocitrate dehydratase: acnB (PFL_2633). Then: Isocitrate <=> cis-Aconitate + H2O (R01900, EC 4.2.1.3). Catalysed by aconitate hydratase: acnA; aconitate hydratase 2 / 2-methylisocitrate dehydratase: acnB. Alternatively: Citrate <=> Isocitrate (R01324, EC 4.2.1.3). Catalysed by aconitate hydratase: acnA; aconitate hydratase 2 / 2-methylisocitrate dehydratase: acnB.
3. Isocitrate <=> 2-Oxoglutarate. Isocitrate + NADP+ <=> Oxalosuccinate + NADPH + H+ (R01899, EC 1.1.1.42). Catalysed by isocitrate dehydrogenase: icd_1 (PFL_3888), icd_2 (PFL_3889). Then: Oxalosuccinate <=> 2-Oxoglutarate + CO2 (R00268, EC 1.1.1.42). Catalysed by isocitrate dehydrogenase: icd_1, icd_2. Alternatively: Isocitrate + NADP+ <=> 2-Oxoglutarate + CO2 + NADPH + H+ (R00267, EC 1.1.1.42). Catalysed by isocitrate dehydrogenase: icd_1, icd_2.
4. 2-Oxoglutarate + Enzyme N6-(lipoyl)lysine => [Dihydrolipoyllysine-residue succinyltransferase] S-succinyldihydrolipoyllysine. 2-Oxoglutarate + Thiamin diphosphate <=> 3-Carboxy-1-hydroxypropyl-ThPP + CO2 (R00621, EC 1.2.4.2). Catalysed by 2-oxoglutarate dehydrogenase E1 component: sucA (PFL_1718). Then: 3-Carboxy-1-hydroxypropyl-ThPP + Enzyme N6-(lipoyl)lysine <=> [Dihydrolipoyllysine-residue succinyltransferase] S-succinyldihydrolipoyllysine + Thiamin diphosphate (R03316, EC 1.2.4.2). Catalysed by 2-oxoglutarate dehydrogenase E1 component: sucA. Alternatively: 2-Oxoglutarate + Enzyme N6-(lipoyl)lysine <=> [Dihydrolipoyllysine-residue succinyltransferase] S-succinyldihydrolipoyllysine + CO2 (R01700, EC 1.2.4.2). Catalysed by 2-oxoglutarate dehydrogenase E1 component: sucA.
5. [Dihydrolipoyllysine-residue succinyltransferase] S-succinyldihydrolipoyllysine => Succinyl-CoA + Enzyme N6-(dihydrolipoyl)lysine. Succinyl-CoA + Enzyme N6-(dihydrolipoyl)lysine <=> CoA + [Dihydrolipoyllysine-residue succinyltransferase] S-succinyldihydrolipoyllysine (R02570, EC 2.3.1.61). Catalysed by 2-oxoglutarate dehydrogenase E2 component (dihydrolipoamide succinyltransferase): sucB (PFL_1719).
6. Enzyme N6-(dihydrolipoyl)lysine <=> Enzyme N6-(lipoyl)lysine. Enzyme N6-(dihydrolipoyl)lysine + NAD+ <=> Enzyme N6-(lipoyl)lysine + NADH + H+ (R07618, EC 1.8.1.4). Catalysed by dihydrolipoyl dehydrogenase: lpdA_2 (PFL_0268), lpdA_1 (PFL_1720), bkdC (PFL_2531).
7. Succinyl-CoA <=> Succinate. ATP + Succinate + CoA <=> ADP + Orthophosphate + Succinyl-CoA (R00405, EC 6.2.1.5). Catalysed by succinyl-CoA synthetase alpha subunit: sucD (PFL_1722); succinyl-CoA synthetase beta subunit: sucC (PFL_1721). Alternatively: Succinyl-CoA + Acetate <=> Acetyl-CoA + Succinate (R10343, EC 2.8.3.18). Catalysed by succinyl-CoA:acetate CoA-transferase: PFL_0112.
8. Succinate <=> Fumarate. Quinone + Succinate <=> Hydroquinone + Fumarate (R02164, EC 1.3.5.1). Catalysed by succinate dehydrogenase flavoprotein subunit: sdhA (PFL_1716); succinate dehydrogenase iron-sulfur subunit: sdhB (PFL_1717); succinate dehydrogenase cytochrome b subunit: sdhC (PFL_1714); succinate dehydrogenase membrane anchor subunit: sdhD (PFL_1715).
9. Fumarate <=> (S)-Malate. (S)-Malate <=> Fumarate + H2O (R01082, EC 4.2.1.2). Catalysed by fumarate hydratase, class I: PFL_4801; fumarate hydratase, class II: fumC_1 (PFL_0907), fumC_2 (PFL_2140), fumC_3 (PFL_4328).
10. (S)-Malate <=> Oxaloacetate. (S)-Malate + Quinone <=> Oxaloacetate + Hydroquinone (R00361, EC 1.1.5.4). Catalysed by malate dehydrogenase (quinone): mqo_1 (PFL_2427), mqo_2 (PFL_5134).

Reaction sequence 4 (genes listed for only part of it):
1. GTP <=> Formamidopyrimidine nucleoside triphosphate. GTP + H2O <=> Formamidopyrimidine nucleoside triphosphate (R00428, EC 3.5.4.16). Catalysed by GTP cyclohydrolase IA: folE1 (PFL_0949), folE2 (PFL_2258), folE3 (PFL_4355); GTP cyclohydrolase IB: PFL_6177.
2. Formamidopyrimidine nucleoside triphosphate <=> 2,5-Diaminopyrimidine nucleoside triphosphate. Formamidopyrimidine nucleoside triphosphate + H2O <=> 2,5-Diaminopyrimidine nucleoside triphosphate + Formate (R05046, EC 3.5.4.16). Catalysed by GTP cyclohydrolase IA: folE1, folE2, folE3; GTP cyclohydrolase IB: PFL_6177.
3. 2,5-Diaminopyrimidine nucleoside triphosphate <=> 2,5-Diamino-6-(5'-triphosphoryl-3',4'-trihydroxy-2'-oxopentyl)-amino-4-oxopyrimidine (R05048, EC 3.5.4.16). Catalysed by GTP cyclohydrolase IA: folE1, folE2, folE3; GTP cyclohydrolase IB: PFL_6177.
4. 2,5-Diamino-6-(5'-triphosphoryl-3',4'-trihydroxy-2'-oxopentyl)-amino-4-oxopyrimidine <=> 7,8-Dihydroneopterin 3'-triphosphate. 7,8-Dihydroneopterin 3'-triphosphate + H2O <=> 2,5-Diamino-6-(5'-triphosphoryl-3',4'-trihydroxy-2'-oxopentyl)-amino-4-oxopyrimidine (R04639, EC 3.5.4.16). Catalysed by GTP cyclohydrolase IA: folE1, folE2, folE3; GTP cyclohydrolase IB: PFL_6177.
5. 7,8-Dihydroneopterin 3'-triphosphate <=> Dihydroneopterin phosphate. Reaction R04638. No gene is listed for this step.
6. Dihydroneopterin phosphate <=> 7,8-Dihydroneopterin. Reaction R04621. No gene is listed for this step.
Alternative to steps 5-6: 7,8-Dihydroneopterin 3'-triphosphate <=> 7,8-Dihydroneopterin. 7,8-Dihydroneopterin 3'-triphosphate + 3 H2O <=> 7,8-Dihydroneopterin + 3 Orthophosphate (R04620, EC 3.1.3.1). Catalysed by alkaline phosphatase D: PFL_0862, PFL_2316.
7. 7,8-Dihydroneopterin <=> 6-(Hydroxymethyl)-7,8-dihydropterin. 7,8-Dihydroneopterin <=> Glycolaldehyde + 6-(Hydroxymethyl)-7,8-dihydropterin (R03504, EC 4.1.2.25). Catalysed by 7,8-dihydroneopterin aldolase/epimerase/oxygenase: folB_2 (PFL_5658).
8. 6-(Hydroxymethyl)-7,8-dihydropterin <=> 6-Hydroxymethyl-7,8-dihydropterin diphosphate. ATP + 6-(Hydroxymethyl)-7,8-dihydropterin <=> AMP + 6-Hydroxymethyl-7,8-dihydropterin diphosphate (R03503, EC 2.7.6.3). Catalysed by 2-amino-4-hydroxy-6-hydroxymethyldihydropteridine diphosphokinase: folK_1 (PFL_5276), folK_2 (PFL_5657).
9. From the product of step 7: 6-(Hydroxymethyl)-7,8-dihydropterin <=> Dihydropteroate. 6-(Hydroxymethyl)-7,8-dihydropterin + 4-Aminobenzoate <=> Dihydropteroate + H2O (R03066, EC 2.5.1.15). Catalysed by dihydropteroate synthase: folP (PFL_0837).
10. From the product of step 8: 6-Hydroxymethyl-7,8-dihydropterin diphosphate <=> Dihydropteroate. 6-Hydroxymethyl-7,8-dihydropterin diphosphate + 4-Aminobenzoate <=> Diphosphate + Dihydropteroate (R03067, EC 2.5.1.15). Catalysed by dihydropteroate synthase: folP.
11. Dihydropteroate <=> Dihydrofolate. ATP + Dihydropteroate + L-Glutamate <=> ADP + Orthophosphate + Dihydrofolate (R02237, EC 6.3.2.12, 6.3.2.17). Catalysed by dihydrofolate synthase / folylpolyglutamate synthase: folC (PFL_2074).
12. Dihydrofolate <=> Tetrahydrofolate. Tetrahydrofolate + NAD+ <=> Dihydrofolate + NADH + H+ (R00936, EC 1.5.1.3). Catalysed by dihydrofolate reductase: folA (PFL_5883); dihydromonapterin reductase / dihydrofolate reductase: PFL_0950. Alternatively: Tetrahydrofolate + NADP+ <=> Dihydrofolate + NADPH + H+ (R00939, EC 1.5.1.3). Catalysed by dihydrofolate reductase: folA; dihydromonapterin reductase / dihydrofolate reductase: PFL_0950.

Reaction sequence 5:
1. 5-Phospho-alpha-D-ribose 1-diphosphate + L-Glutamine <=> 5-Phosphoribosylamine. 5-Phosphoribosylamine + Diphosphate + L-Glutamate <=> L-Glutamine + 5-Phospho-alpha-D-ribose 1-diphosphate + H2O (R01072, EC 2.4.2.14). Catalysed by amidophosphoribosyltransferase: purF (PFL_2077).
2. 5-Phosphoribosylamine <=> 5'-Phosphoribosylglycinamide. ATP + 5-Phosphoribosylamine + Glycine <=> ADP + Orthophosphate + 5'-Phosphoribosylglycinamide (R04144, EC 6.3.4.13). Catalysed by phosphoribosylamine---glycine ligase: purD (PFL_0665).
3. 5'-Phosphoribosylglycinamide <=> 5'-Phosphoribosyl-N-formylglycinamide. 10-Formyltetrahydrofolate + 5'-Phosphoribosylglycinamide <=> Tetrahydrofolate + 5'-Phosphoribosyl-N-formylglycinamide (R04325, EC 2.1.2.2). Catalysed by phosphoribosylglycinamide formyltransferase 1: purN (PFL_4441). Alternatively: Formate + ATP + 5'-Phosphoribosylglycinamide <=> ADP + Orthophosphate + 5'-Phosphoribosyl-N-formylglycinamide (R06974, EC 6.3.1.21). Catalysed by phosphoribosylglycinamide formyltransferase 2: purT (PFL_1089).

The pathway described above: Metabolic pathways - Pseudomonas protegens Pf-5
KEGG pathway pfl01100
Class: Pathway map
